bin_026 (David-Lee86/min-com-choc): D-erythronate degradation I
Organism: an organism or community that the file does not name
3 reactions and 16 genes.

1. RXN-18597
   ATP + D-erythronate → ADP + 4-phospho-D-erythronate + H+  (cytosol)
   Genes: (bin_026_contig84_12483_12713_-) or (bin_026_contig84_11655_11828_-) or (bin_026_contig240_16614_17609_-) or (bin_026_contig253_16957_17970_-) or (bin_026_contig84_12059_12259_-) or (bin_026_contig84_11428_11637_-) or (bin_026_contig240_16414_16599_-) or (bin_026_contig84_12326_12472_-) or (bin_026_contig240_17618_17743_-) or (bin_026_contig84_12695_13024_-)

2. RXN-18598
   4-phospho-D-erythronate + NAD+ → 3-dehydro-4-phospho-D-erythronate + NADH + H+  (cytosol)

3. RXN-18589
   3-dehydro-4-phospho-D-erythronate + H+ → glycerone phosphate + CO2  (cytosol)
   Genes: (bin_026_contig52_1440_2087_+) or (bin_026_contig253_16101_16709_-) or (bin_026_contig322_14889_15254_-) or (bin_026_contig29_3933_4085_+) or (bin_026_contig322_15175_15507_-) or (bin_026_contig29_4172_4546_+)

Genes: bin_026_contig84_12483_12713_-, bin_026_contig84_11655_11828_-, bin_026_contig240_16614_17609_-, bin_026_contig253_16957_17970_-, bin_026_contig84_12059_12259_-, bin_026_contig84_11428_11637_-, bin_026_contig240_16414_16599_-, bin_026_contig84_12326_12472_-, bin_026_contig240_17618_17743_-, bin_026_contig84_12695_13024_-, bin_026_contig52_1440_2087_+, bin_026_contig253_16101_16709_-, bin_026_contig322_14889_15254_-, bin_026_contig29_3933_4085_+, bin_026_contig322_15175_15507_-, bin_026_contig29_4172_4546_+